Glyoxylate and dicarboxylate metabolism in an organism or community that the file does not name
Subsystem of SRR9275445.asm1 (Gibbons-Lab/2021_microbiome_course_data), a genome-scale metabolic model of an organism or community that the file does not name. It holds 4 reactions and 4 genes.
The model file names no subsystems; reactions are grouped by the subsystem or pathway that their identifiers have in BiGG, VMH, KEGG or MetaCyc, so a group may be only a fragment of its pathway.

- 4 Hydroxy 2 oxoglutarate <-> Glyoxylate + Pyruvate in the cytosol. 2-dehydro-3-deoxy-phosphogluconate aldolase (EC 4.1.3.16, 4.1.3.42), no gene assigned.
- Glyoxylate + H2O + Nicotinamide adenine dinucleotide -> 2 H+ + Nicotinamide adenine dinucleotide - reduced + Oxalate in the cytosol. Glyoxylate oxidase, encoded by k141_42_17 or k141_67_131.
- Glyoxylate + L-Serine <-> Glycine + Hydroxypyruvate in the cytosol. Serine-glyoxilate aminotransferase (EC 2.6.1.45), no gene assigned.
- (R)-3-Hydroxybutyryl-CoA <-> Crotonoyl-CoA + H2O in the cytosol. (3R)-3-Hydroxybutanoyl-CoA hydro-lyase (EC 4.2.1.55), encoded by k141_63_129 or k141_63_130.